SRR22360822_bin.23 (ParkinsonLab/Chicken_microbiome): UDP-N-acetyl-D-glucosamine biosynthesis I
Organism: an organism or community that the file does not name
5 reactions and 2 genes.

1. D-glucose-6-phosphate aldose-ketose-isomerase (rxn00558_c0), EC 5.3.1.9
   D-glucose-6-phosphate <-> D-fructose-6-phosphate  (cytosol)
   Genes: k141_88751_2978_4270
   KEGG R00771; MetaNetX MNXR106678

2. beta-D-Glucose 6-phosphate ketol-isomerase (rxn02380_c0), EC 5.3.1.9
   beta-D-Glucose 6-phosphate <-> D-fructose-6-phosphate  (cytosol)
   Genes: k141_88751_2978_4270

3. D-Glucosamine 1-phosphate 1,6-phosphomutase (rxn01485_c0), EC 5.4.2.10
   D-Glucosamine1-phosphate <-> D-Glucosamine phosphate  (cytosol)
   Genes: k141_64724_2232_1018
   KEGG R02060; MetaNetX MNXR102526

4. alpha-D-Glucose 6-phosphate ketol-isomerase (rxn01977_c0), EC 5.3.1.9
   D-glucose-6-phosphate <-> beta-D-Glucose 6-phosphate  (cytosol)
   Genes: k141_88751_2978_4270

5. alpha-D-Glucose 6-phosphate ketol-isomerase (rxn15364_c0), EC 5.3.1.9
   6-O-phosphonato-alpha-D-glucopyranose <-> 6-O-phosphonato-beta-D-fructofuranose  (cytosol)
   Genes: k141_88751_2978_4270

Genes: k141_88751_2978_4270, k141_64724_2232_1018